Cholesterol metabolism in Helicobacter pylori HP260ASii
Subsystem of AGORA2 Helicobacter pylori HP260ASii, a genome-scale metabolic model of Helicobacter pylori HP260ASii, version 2.01. It holds 4 reactions and 3 genes.
Reactions are grouped by the subsystem they have in other AGORA2 strains.

1. Dimethylallyltranstransferase (DMATT), EC 2.5.1.1
   Dimethylallyl diphosphate + Isopentenyl diphosphate -> Geranyl diphosphate + Diphosphate  (cytoplasm)
   Genes: unknown gene and HMPREF1450_RS06290 and unknown genes

2. Geranyltranstransferase (GRTT), EC 2.5.1.10
   Geranyl diphosphate + Isopentenyl diphosphate -> Farnesyl diphosphate + Diphosphate  (cytoplasm)
   Genes: (HMPREF1450_RS06290 and unknown genes or HMPREF1450_RS06290

3. Farnesyltranstransferase (Trans, Trans, Cis-Geranylgeranyl Diphosphate-Generating) (FT), EC 2.5.1.-
   Farnesyl diphosphate + Isopentenyl diphosphate -> Diphosphate + trans,trans,cis-Geranylgeranyl diphosphate  (cytoplasm)
   Genes: HMPREF1450_RS06715

4. Squalene epoxidase (nad[c]) (SQLE)
   H+ + NADH + O2 + squalene -> (S)-2,3-epoxysqualene + H2O + NAD+  (cytoplasm)
   Genes: sodB [WP_000494623.1]